lista-GEM (LabFisUFV/lista-GEM): Galactose metabolism
Organism: an organism or community that the file does not name
14 reactions and 27 genes.
The model file names no subsystems; reactions are grouped by the subsystem or pathway that their identifiers have in BiGG, VMH, KEGG or MetaCyc, so a group may be only a fragment of its pathway.

- H2O + maltose => 2 D-glucose in the cytoplasm. alpha-glucosidase (EC 3.2.1.10, 3.2.1.20), encoded by ODQ68842.1 or ODQ69164.1 or ODQ69382.1 or ODQ69915.1 or ODQ69958.1 or ODQ71069.1 or ODQ71836.1 or ODQ72872.1 or ODQ72902.1 or ODQ73295.1 or ODQ75363.1. Included by getModelFromHomology
- ATP + D-glucose => ADP + D-glucose 6-phosphate + H+ in the cytoplasm. hexokinase (D-glucose:ATP) (EC 2.7.1.1, 2.7.1.2), encoded by ODQ72957.1 or ODQ76220.1 or ODQ72957.1 or ODQ76220.1. Included by getModelFromHomology
- D-glucose 6-phosphate <=> D-glucose 1-phosphate in the cytoplasm. phosphoglucomutase (EC 5.4.2.2), encoded by ODQ72706.1. Included by getModelFromHomology
- alpha-D-galactose 1-phosphate + UDP-D-glucose <=> D-glucose 1-phosphate + UDP-D-galactose in the cytoplasm. UDPglucose--hexose-1-phosphate uridylyltransferase (EC 2.7.7.12), encoded by ODQ69623.1. Included by getModelFromHomology
- D-glucose 1-phosphate + H+ + UTP <=> diphosphate + UDP-D-glucose in the cytoplasm. UTP-glucose-1-phosphate uridylyltransferase (EC 2.7.7.9), encoded by ODQ75666.1. Included by getModelFromHomology
- UDP-D-glucose <=> UDP-D-galactose in the cytoplasm. UDPglucose 4-epimerase (EC 5.1.3.2, 5.1.3.3), encoded by ODQ69622.1. Included by getModelFromHomology
- ATP + D-fructose => ADP + D-fructose 6-phosphate + H+ in the cytoplasm. hexokinase (D-fructose:ATP) (EC 2.7.1.1), encoded by ODQ72957.1 or ODQ76220.1 or ODQ72957.1 or ODQ76220.1. Included by getModelFromHomology
- ATP + D-fructose 6-phosphate => ADP + D-fructose 1,6-bisphosphate + H+ in the cytoplasm. phosphofructokinase (EC 2.7.1.11), encoded by ODQ68926.1. Included by getModelFromHomology
- ATP + D-mannose => ADP + D-mannose 6-phosphate + H+ in the cytoplasm. hexokinase (D-mannose:ATP) (EC 2.7.1.1), encoded by ODQ72957.1 or ODQ76220.1 or ODQ72957.1 or ODQ76220.1. Included by getModelFromHomology
- ATP + sedoheptulose 7-phosphate => ADP + H+ + sedoheptulose 1,7-bisphosphate in the cytoplasm. phosphofructokinase (s7p) (EC 2.7.1.11), encoded by ODQ68926.1. Included by getModelFromHomology
- alpha-D-ribose 1-phosphate(2-) <=> ribose-5-phosphate in the cytoplasm. phosphopentomutase (EC 5.4.2.2, 5.4.2.7), encoded by ODQ73134.1 or ODQ72706.1. Included by getModelFromHomology
- H2O + sucrose => D-fructose + D-glucose in the extracellular. sucrose hydrolyzing enxyme (EC 3.2.1.26), encoded by ODQ69462.1 or ODQ71018.1 or ODQ71402.1 or ODQ71430.1 or ODQ76778.1. Included by getModelFromHomology
- ATP + D-galactose => ADP + alpha-D-galactose 1-phosphate + H+ in the cytoplasm. galactokinase (EC 2.7.1.6), encoded by ODQ69624.1 or ODQ69626.1 or ODQ72716.1. Identified from homology to Yarrowia lipolytica
- alpha-D-galactose 1-phosphate + H+ + UTP => diphosphate + UDP-D-galactose in the cytoplasm. galactose-1-phosphate uridylyltransferase (EC 2.7.7.12), encoded by ODQ69623.1. Included by getModelFromHomology

Genes: ODQ68842.1, ODQ69164.1, ODQ69382.1, ODQ69915.1, ODQ69958.1, ODQ71069.1, ODQ71836.1, ODQ72872.1, ODQ72902.1, ODQ73295.1, ODQ75363.1, ODQ69623.1, ODQ72957.1, ODQ76220.1, ODQ68926.1, ODQ72706.1, ODQ73134.1, ODQ69462.1, ODQ71018.1, ODQ71402.1, ODQ71430.1, ODQ76778.1, ODQ69622.1, ODQ75666.1, ODQ69624.1, ODQ69626.1, ODQ72716.1